Transport, Outer Membrane Porin in Escherichia coli (genome 562.28395) (part 1 of 2)
Subsystem of BiGGr 562_28395, a genome-scale metabolic model of Escherichia coli (genome 562.28395). It holds 275 reactions and 8 genes.
The model file names no subsystems; reactions are grouped by the subsystem or pathway that their identifiers have in BiGG, VMH, KEGG or MetaCyc, so a group may be only a fragment of its pathway.

1. meso-2,6-Diaminoheptanedioate transport via diffusion (extracellular to periplasm) (26DAHtex)
   meso-2,6-diaminopimelic acid dizwitterion [extracellular space] ⇌ meso-2,6-diaminopimelic acid dizwitterion [periplasm]
   Genes: FMGBINNB_00239 or FMGBINNB_00928 or FMGBINNB_01375 or FMGBINNB_02216

2. 3-hydroxycinnamic acid transport via diffusion (extracellular to periplasm) (HCINNMtex)
   trans-3-coumarate [extracellular space] ⇌ trans-3-coumarate [periplasm]
   Genes: FMGBINNB_00239 or FMGBINNB_00928 or FMGBINNB_01375 or FMGBINNB_02216

3. 3-(3-hydroxyphenyl)propionate transport via diffusion (extracellular to periplasm) (HPPPNtex)
   3-(3-hydroxyphenyl)propanoate [extracellular space] ⇌ 3-(3-hydroxyphenyl)propanoate [periplasm]
   Genes: FMGBINNB_00928 or FMGBINNB_01375 or FMGBINNB_02216 or FMGBINNB_00239

4. Acetate transport via diffusion (extracellular to periplasm) (ACtex)
   acetate [extracellular space] ⇌ acetate [periplasm]
   Genes: FMGBINNB_00239 or FMGBINNB_00928 or FMGBINNB_01375 or FMGBINNB_02216

5. acetaldehyde transport via diffusion (extracellular to periplasm) (ACALDtex)
   acetaldehyde [extracellular space] ⇌ acetaldehyde [periplasm]
   Genes: FMGBINNB_00239 or FMGBINNB_00928 or FMGBINNB_01375 or FMGBINNB_02216

6. N-acetyl-D-mannosamine transport via diffusion (extracellular to periplasm) (ACMANAtex)
   N-acetyl-D-mannosamine [extracellular space] ⇌ N-acetyl-D-mannosamine [periplasm]
   Genes: FMGBINNB_02216 or FMGBINNB_00239 or FMGBINNB_00928 or FMGBINNB_01375

7. N-acetylmuramate transport via diffusion (extracellular to periplasm) (__Ecoli_panGEMs__ACMUMtex)
   N-Acetylmuramate [extracellular space] → N-Acetylmuramate [periplasm]
   Genes: FMGBINNB_00239 or FMGBINNB_00928 or FMGBINNB_01375 or FMGBINNB_02216

8. L-glutamate transport via diffusion (extracellular to periplasm) (GLUtex)
   L-glutamate(1-) [extracellular space] ⇌ L-glutamate(1-) [periplasm]
   Genes: FMGBINNB_00239 or FMGBINNB_00928 or FMGBINNB_01375 or FMGBINNB_02216

9. Glycine transport via diffusion (extracellular to periplasm) (GLYtex)
   glycine [extracellular space] ⇌ glycine [periplasm]
   Genes: FMGBINNB_00239 or FMGBINNB_00928 or FMGBINNB_01375 or FMGBINNB_02216

10. Glyceraldehyde transport via diffusion (extracellular to periplasm) (GLYALDtex)
   D-glyceraldehyde [extracellular space] ⇌ D-glyceraldehyde [periplasm]
   Genes: FMGBINNB_00239 or FMGBINNB_00928 or FMGBINNB_01375 or FMGBINNB_02216

11. Glycine betaine transport via diffusion (extracellular to periplasm) (GLYBtex)
   glycine betaine [extracellular space] ⇌ glycine betaine [periplasm]
   Genes: FMGBINNB_00239 or FMGBINNB_00928 or FMGBINNB_01375 or FMGBINNB_02216

12. glycerol transport via diffusion (extracellular to periplasm) (GLYCtex)
   glycerol [extracellular space] ⇌ glycerol [periplasm]
   Genes: FMGBINNB_00239 or FMGBINNB_00928 or FMGBINNB_01375 or FMGBINNB_02216

13. Glycerol-3-phosphate transport via diffusion (extracellular to periplasm) (GLYC3Ptex)
   sn-glycerol 3-phosphate(2-) [extracellular space] ⇌ sn-glycerol 3-phosphate(2-) [periplasm]
   Genes: FMGBINNB_00239 or FMGBINNB_00928 or FMGBINNB_01375 or FMGBINNB_02216

14. glycolate transport via diffusion (extracellular to periplasm) (GLYCLTtex)
   glycolate [extracellular space] ⇌ glycolate [periplasm]
   Genes: FMGBINNB_00239 or FMGBINNB_00928 or FMGBINNB_01375 or FMGBINNB_02216

15. GTP transport via diffusion (extracellular to periplasm) (GTPtex)
   GTP(4-) [extracellular space] ⇌ GTP(4-) [periplasm]
   Genes: FMGBINNB_01375 or FMGBINNB_02216 or FMGBINNB_00239 or FMGBINNB_00928

16. proton transport via diffusion (extracellular to periplasm) (Htex)
   hydron [extracellular space] ⇌ hydron [periplasm]
   Genes: FMGBINNB_00239 or FMGBINNB_00928 or FMGBINNB_01375 or FMGBINNB_02216

17. hydrogen transport via diffusion (extracellular to periplasm) (H2tex)
   dihydrogen [extracellular space] ⇌ dihydrogen [periplasm]
   Genes: FMGBINNB_00239 or FMGBINNB_00928 or FMGBINNB_01375 or FMGBINNB_02216

18. H2O transport via diffusion (extracellular to periplasm) (H2Otex)
   H2O [extracellular space] ⇌ H2O [periplasm]
   Genes: FMGBINNB_03873 or FMGBINNB_01318 or FMGBINNB_00956 or FMGBINNB_02216 or FMGBINNB_00239 or FMGBINNB_01375 or FMGBINNB_00928

19. 1,5-Diaminopentane transport via diffusion (extracellular to periplasm) (DAPtex)
   cadaverine(2+) [extracellular space] ⇌ cadaverine(2+) [periplasm]
   Genes: FMGBINNB_00239 or FMGBINNB_00928 or FMGBINNB_01375 or FMGBINNB_02216

20. (S)-Propane-1,2-diol transport via diffusion (extracellular to periplasm) (12PPDStex)
   (S)-propane-1,2-diol [extracellular space] ⇌ (S)-propane-1,2-diol [periplasm]
   Genes: FMGBINNB_00239 or FMGBINNB_00928 or FMGBINNB_01375 or FMGBINNB_02216

21. 2-dehydro-3-deoxy-D-gluconate transport via diffusion (extracellular to periplasm) (DDGLCNtex)
   2-dehydro-3-deoxy-D-gluconate [extracellular space] ⇌ 2-dehydro-3-deoxy-D-gluconate [periplasm]
   Genes: FMGBINNB_00239 or FMGBINNB_00928 or FMGBINNB_01375 or FMGBINNB_02216

22. D-galacturonate transport via diffusion (extracellular to periplasm) (GALURtex)
   aldehydo-D-galacturonate [extracellular space] ⇌ aldehydo-D-galacturonate [periplasm]
   Genes: FMGBINNB_00239 or FMGBINNB_00928 or FMGBINNB_01375 or FMGBINNB_02216

23. D-galactose transport via diffusion (extracellular to periplasm) (GALtex)
   alpha-D-galactose [extracellular space] ⇌ alpha-D-galactose [periplasm]
   Genes: FMGBINNB_00239 or FMGBINNB_00928 or FMGBINNB_01375 or FMGBINNB_02216

24. D-galactarte transport via diffusion (extracellular to periplasm) (GALCTtex)
   galactarate(2-) [extracellular space] ⇌ galactarate(2-) [periplasm]
   Genes: FMGBINNB_00239 or FMGBINNB_00928 or FMGBINNB_01375 or FMGBINNB_02216

25. D-galactonate transport via diffusion (extracellular to periplasm) (GALCTNtex)
   D-galactonate [extracellular space] ⇌ D-galactonate [periplasm]
   Genes: FMGBINNB_00239 or FMGBINNB_00928 or FMGBINNB_01375 or FMGBINNB_02216

26. Galactitol transport via diffusion (extracellular to periplasm) (GALTtex)
   galactitol [extracellular space] ⇌ galactitol [periplasm]
   Genes: FMGBINNB_00239 or FMGBINNB_00928 or FMGBINNB_01375 or FMGBINNB_02216

27. D-glucosamine transport via diffusion (extracellular to periplasm) (GAMtex)
   2-ammonio-2-deoxy-D-glucopyranose [extracellular space] ⇌ 2-ammonio-2-deoxy-D-glucopyranose [periplasm]
   Genes: FMGBINNB_00239 or FMGBINNB_00928 or FMGBINNB_01375 or FMGBINNB_02216

28. gamma-butyrobetaine transport via diffusion (extracellular to periplasm) (GBBTNtex)
   4-(trimethylammonio)butanoate [extracellular space] ⇌ 4-(trimethylammonio)butanoate [periplasm]
   Genes: FMGBINNB_00239 or FMGBINNB_00928 or FMGBINNB_01375 or FMGBINNB_02216

29. Indole transport via diffusion (extracellular to periplasm) (INDOLEtex)
   3H-indole [extracellular space] ⇌ 3H-indole [periplasm]
   Genes: FMGBINNB_00239 or FMGBINNB_00928 or FMGBINNB_01375 or FMGBINNB_02216

30. L-lactate transport via diffusion (extracellular to periplasm) (L_LACtex)
   (S)-lactate [extracellular space] ⇌ (S)-lactate [periplasm]
   Genes: FMGBINNB_00928 or FMGBINNB_01375 or FMGBINNB_02216 or FMGBINNB_00239

31. L-histidine transport via diffusion (extracellular to periplasm) (HIStex)
   L-histidine zwitterion [extracellular space] ⇌ L-histidine zwitterion [periplasm]
   Genes: FMGBINNB_00239 or FMGBINNB_00928 or FMGBINNB_01375 or FMGBINNB_02216

32. Hexanoate transport via diffusion (extracellular to periplasm) (HXAtex)
   hexanoate [extracellular space] ⇌ hexanoate [periplasm]
   Genes: FMGBINNB_00239 or FMGBINNB_00928 or FMGBINNB_01375 or FMGBINNB_02216

33. Hypoxanthine transport via diffusion (extracellular to periplasm) (HYXNtex)
   hypoxanthine [extracellular space] ⇌ hypoxanthine [periplasm]
   Genes: FMGBINNB_02216 or FMGBINNB_00239 or FMGBINNB_00928 or FMGBINNB_01375

34. L-idonate transport via diffusion (extracellular to periplasm) (IDONtex)
   L-idonate [extracellular space] ⇌ L-idonate [periplasm]
   Genes: FMGBINNB_00239 or FMGBINNB_00928 or FMGBINNB_01375 or FMGBINNB_02216

35. L-isoleucine transport via diffusion (extracellular to periplasm) (ILEtex)
   L-isoleucine zwitterion [extracellular space] ⇌ L-isoleucine zwitterion [periplasm]
   Genes: FMGBINNB_00239 or FMGBINNB_00928 or FMGBINNB_01375 or FMGBINNB_02216

36. inositol transport via diffusion (extracellular to periplasm) (INSTtex)
   myo-inositol [extracellular space] ⇌ myo-inositol [periplasm]
   Genes: FMGBINNB_00239 or FMGBINNB_00928 or FMGBINNB_01375 or FMGBINNB_02216

37. potassium transport via diffusion (extracellular to periplasm) (Ktex)
   potassium(1+) [extracellular space] ⇌ potassium(1+) [periplasm]
   Genes: FMGBINNB_00239 or FMGBINNB_00928 or FMGBINNB_01375 or FMGBINNB_02216

38. D-glucarate transport via diffusion (extracellular to periplasm) (GLCRtex)
   D-glucarate(2-) [extracellular space] ⇌ D-glucarate(2-) [periplasm]
   Genes: FMGBINNB_00239 or FMGBINNB_00928 or FMGBINNB_01375 or FMGBINNB_02216

39. D-gluconate transport via diffusion (extracellular to periplasm) (GLCNtex)
   D-gluconate [extracellular space] ⇌ D-gluconate [periplasm]
   Genes: FMGBINNB_00239 or FMGBINNB_00928 or FMGBINNB_01375 or FMGBINNB_02216

40. D-glucuronat transport via diffusion (extracellular to periplasm) (GLCURtex)
   D-glucopyranuronate [extracellular space] ⇌ D-glucopyranuronate [periplasm]
   Genes: FMGBINNB_00239 or FMGBINNB_00928 or FMGBINNB_01375 or FMGBINNB_02216

41. L-glutamine transport via diffusion (extracellular to periplasm) (GLNtex)
   L-glutamine [extracellular space] ⇌ L-glutamine [periplasm]
   Genes: FMGBINNB_00928 or FMGBINNB_01375 or FMGBINNB_02216 or FMGBINNB_00239

42. oxygen transport via diffusion (extracellular to periplasm) (O2tex)
   dioxygen [extracellular space] ⇌ dioxygen [periplasm]
   Genes: FMGBINNB_00239 or FMGBINNB_00928 or FMGBINNB_01375 or FMGBINNB_02216

43. Octanoate transport via diffusion (extracellular to periplasm) (OCTAtex)
   octanoate [extracellular space] ⇌ octanoate [periplasm]
   Genes: FMGBINNB_00239 or FMGBINNB_00928 or FMGBINNB_01375 or FMGBINNB_02216

44. D-lactate transport via diffusion (extracellular to periplasm) (D_LACtex)
   (R)-lactate [extracellular space] ⇌ (R)-lactate [periplasm]
   Genes: FMGBINNB_00239 or FMGBINNB_00928 or FMGBINNB_01375 or FMGBINNB_02216

45. ornithine transport via diffusion (extracellular to periplasm) (ORNtex)
   L-ornithinium(1+) [extracellular space] ⇌ L-ornithinium(1+) [periplasm]
   Genes: FMGBINNB_00239 or FMGBINNB_00928 or FMGBINNB_01375 or FMGBINNB_02216

46. fructoselysine transporter via diffusion (extracellular) (FRULYStex)
   fructosyllysine(1+) [extracellular space] ⇌ fructosyllysine(1+) [periplasm]
   Genes: FMGBINNB_00239 or FMGBINNB_00928 or FMGBINNB_01375 or FMGBINNB_02216

47. L-aspartate transport via diffusion (extracellular to periplasm) (ASPtex)
   L-aspartate(1-) [extracellular space] ⇌ L-aspartate(1-) [periplasm]
   Genes: FMGBINNB_00239 or FMGBINNB_00928 or FMGBINNB_01375 or FMGBINNB_02216

48. L-phenylalanine transport via diffusion (extracellular to periplasm) (PHEtex)
   L-phenylalanine zwitterion [extracellular space] ⇌ L-phenylalanine zwitterion [periplasm]
   Genes: FMGBINNB_00239 or FMGBINNB_00928 or FMGBINNB_01375 or FMGBINNB_02216

49. phosphate transport via diffusion (extracellular to periplasm) (PItex)
   phosphate [extracellular space] ⇌ phosphate [periplasm]
   Genes: FMGBINNB_00239 or FMGBINNB_00928 or FMGBINNB_01375 or FMGBINNB_02216

50. L-rhamnose transport via diffusion (extracellular to periplasm) (RMNtex)
   L-rhamnopyranose [extracellular space] ⇌ L-rhamnopyranose [periplasm]
   Genes: FMGBINNB_00239 or FMGBINNB_02216 or FMGBINNB_00928 or FMGBINNB_01375

51. Lactose transport via diffusion (extracellular to periplasm) (LCTStex)
   lactose [extracellular space] ⇌ lactose [periplasm]
   Genes: FMGBINNB_00239 or FMGBINNB_00928 or FMGBINNB_01375 or FMGBINNB_02216

52. L-leucine transport via diffusion (extracellular to periplasm) (LEUtex)
   L-leucine zwitterion [extracellular space] ⇌ L-leucine zwitterion [periplasm]
   Genes: FMGBINNB_00239 or FMGBINNB_00928 or FMGBINNB_01375 or FMGBINNB_02216

53. L-lysine transport via diffusion (extracellular to periplasm) (LYStex)
   L-lysinium(1+) [extracellular space] ⇌ L-lysinium(1+) [periplasm]
   Genes: FMGBINNB_00239 or FMGBINNB_00928 or FMGBINNB_01375 or FMGBINNB_02216

54. L-Lyxose transport via diffusion (extracellular to periplasm) (LYXtex)
   L-lyxopyranose [extracellular space] ⇌ L-lyxopyranose [periplasm]
   Genes: FMGBINNB_00239 or FMGBINNB_00928 or FMGBINNB_01375 or FMGBINNB_02216

55. D-mannose transport via diffusion (extracellular to periplasm) (MANtex)
   D-mannopyranose [extracellular space] ⇌ D-mannopyranose [periplasm]
   Genes: FMGBINNB_00239 or FMGBINNB_00928 or FMGBINNB_01375 or FMGBINNB_02216

56. Mannose 6-phosphate transport via diffusion (extracellular to periplasm) (MAN6Ptex)
   alpha-D-mannose 6-phosphate(2-) [extracellular space] ⇌ alpha-D-mannose 6-phosphate(2-) [periplasm]
   Genes: FMGBINNB_02216 or FMGBINNB_00239 or FMGBINNB_00928 or FMGBINNB_01375

57. melibiose transport via diffusion (extracellular to periplasm) (MELIBtex)
   melibiose [extracellular space] ⇌ melibiose [periplasm]
   Genes: FMGBINNB_00239 or FMGBINNB_00928 or FMGBINNB_01375 or FMGBINNB_02216

58. Dimethyl sulfoxide transport via diffusion (extracellular to periplasm) (DMSOtex)
   dimethyl sulfoxide [extracellular space] ⇌ dimethyl sulfoxide [periplasm]
   Genes: FMGBINNB_00239 or FMGBINNB_00928 or FMGBINNB_01375 or FMGBINNB_02216

59. D-fructose transport via diffusion (extracellular to periplasm) (FRUtex)
   beta-D-fructofuranose [extracellular space] ⇌ beta-D-fructofuranose [periplasm]
   Genes: FMGBINNB_00239 or FMGBINNB_00928 or FMGBINNB_01375 or FMGBINNB_02216

60. L-fucose transport via diffusion (extracellular to periplasm) (FUCtex)
   alpha-L-fucose [extracellular space] ⇌ alpha-L-fucose [periplasm]
   Genes: FMGBINNB_00239 or FMGBINNB_00928 or FMGBINNB_01375 or FMGBINNB_02216

61. Fumarate transport via diffusion (extracellular to periplasm) (FUMtex)
   fumarate(2-) [extracellular space] ⇌ fumarate(2-) [periplasm]
   Genes: FMGBINNB_00239 or FMGBINNB_00928 or FMGBINNB_01375 or FMGBINNB_02216

62. iron (II) transport via diffusion (extracellular to periplasm) (FE2tex)
   iron(2+) [extracellular space] ⇌ iron(2+) [periplasm]
   Genes: FMGBINNB_01375 or FMGBINNB_02216 or FMGBINNB_00239 or FMGBINNB_00928

63. NMN transport via diffusion (extracellular to periplasm) (NMNtex)
   NMN(-) [extracellular space] ⇌ NMN(-) [periplasm]
   Genes: FMGBINNB_00239 or FMGBINNB_00928 or FMGBINNB_01375 or FMGBINNB_02216

64. nitrite transport via diffusion (extracellular to periplasm) (NO2tex)
   nitrite [extracellular space] ⇌ nitrite [periplasm]
   Genes: FMGBINNB_00239 or FMGBINNB_00928 or FMGBINNB_01375 or FMGBINNB_02216

65. 23cAMP transport via diffusion (extracellular to periplasm) (23CAMPtex)
   2',3'-cyclic AMP(1-) [extracellular space] ⇌ 2',3'-cyclic AMP(1-) [periplasm]
   Genes: FMGBINNB_00239 or FMGBINNB_00928 or FMGBINNB_01375 or FMGBINNB_02216

66. 23cCMP transport via diffusion (extracellular to periplasm) (23CCMPtex)
   2',3'-cyclic CMP(1-) [extracellular space] ⇌ 2',3'-cyclic CMP(1-) [periplasm]
   Genes: FMGBINNB_00239 or FMGBINNB_00928 or FMGBINNB_01375 or FMGBINNB_02216

67. 23cUMP transport via diffusion (extracellular to periplasm) (23CUMPtex)
   2',3'-cyclic UMP(1-) [extracellular space] ⇌ 2',3'-cyclic UMP(1-) [periplasm]
   Genes: FMGBINNB_00239 or FMGBINNB_00928 or FMGBINNB_01375 or FMGBINNB_02216

68. 23cGMP transport via diffusion (extracellular to periplasm) (23CGMPtex)
   2',3'-cyclic GMP(1-) [extracellular space] ⇌ 2',3'-cyclic GMP(1-) [periplasm]
   Genes: FMGBINNB_00239 or FMGBINNB_00928 or FMGBINNB_01375 or FMGBINNB_02216

69. 3AMP transport via diffusion (extracellular to periplasm) (3AMPtex)
   3'-AMP(2-) [extracellular space] ⇌ 3'-AMP(2-) [periplasm]
   Genes: FMGBINNB_00239 or FMGBINNB_00928 or FMGBINNB_01375 or FMGBINNB_02216

70. 3CMP transport via diffusion (extracellular to periplasm) (3CMPtex)
   3'-CMP(2-) [extracellular space] ⇌ 3'-CMP(2-) [periplasm]
   Genes: FMGBINNB_00239 or FMGBINNB_00928 or FMGBINNB_01375 or FMGBINNB_02216

71. GDP transport via diffusion (extracellular to periplasm) (GDPtex)
   GDP(3-) [extracellular space] ⇌ GDP(3-) [periplasm]
   Genes: FMGBINNB_00928 or FMGBINNB_01375 or FMGBINNB_02216 or FMGBINNB_00239

72. Trimethylamine transport via diffusion (extracellular to periplasm) (TMAtex)
   trimethylammonium [extracellular space] ⇌ trimethylammonium [periplasm]
   Genes: FMGBINNB_00239 or FMGBINNB_00928 or FMGBINNB_01375 or FMGBINNB_02216

73. Trimethylamine N-oxide transport via diffusion (extracellular to periplasm) (TMAOtex)
   trimethylamine N-oxide [extracellular space] ⇌ trimethylamine N-oxide [periplasm]
   Genes: FMGBINNB_00239 or FMGBINNB_00928 or FMGBINNB_01375 or FMGBINNB_02216

74. trehalose transport via diffusion (extracellular to periplasm) (TREtex)
   alpha,alpha-trehalose [extracellular space] ⇌ alpha,alpha-trehalose [periplasm]
   Genes: FMGBINNB_00239 or FMGBINNB_00928 or FMGBINNB_01375 or FMGBINNB_02216

75. L-tryptophan transport via diffusion (extracellular to periplasm) (TRPtex)
   L-tryptophan zwitterion [extracellular space] ⇌ L-tryptophan zwitterion [periplasm]
   Genes: FMGBINNB_00239 or FMGBINNB_00928 or FMGBINNB_01375 or FMGBINNB_02216

76. Pantothenate transport via diffusion (extracellular to periplasm) (PNTOtex)
   (R)-pantothenate [extracellular space] ⇌ (R)-pantothenate [periplasm]
   Genes: FMGBINNB_00239 or FMGBINNB_00928 or FMGBINNB_01375 or FMGBINNB_02216

77. Thiosulfate transport via diffusion (extracellular to periplasm) (__Ecoli_panGEMs__TSULtex)
   Thiosulfate [extracellular space] ⇌ Thiosulfate [periplasm]
   Genes: FMGBINNB_00239 or FMGBINNB_00928 or FMGBINNB_01375 or FMGBINNB_02216

78. L-tyrosine transport via diffusion (extracellular to periplasm) (TYRtex)
   L-tyrosine [extracellular space] ⇌ L-tyrosine [periplasm]
   Genes: FMGBINNB_00239 or FMGBINNB_00928 or FMGBINNB_01375 or FMGBINNB_02216

79. uracil transport via diffusion (extracellular to periplasm) (URAtex)
   uracil [extracellular space] ⇌ uracil [periplasm]
   Genes: FMGBINNB_00239 or FMGBINNB_00928 or FMGBINNB_01375 or FMGBINNB_02216

80. Urea transport via diffusion (extracellular to periplasm) (UREAtex)
   carbamimidic acid [extracellular space] ⇌ carbamimidic acid [periplasm]
   Genes: FMGBINNB_00239 or FMGBINNB_00928 or FMGBINNB_01375 or FMGBINNB_02216

81. ethanesulfonate transport via diffusion (extracellular to periplasm) (ETHSO3tex)
   ethanesulfonate [extracellular space] ⇌ ethanesulfonate [periplasm]
   Genes: FMGBINNB_00239 or FMGBINNB_00928 or FMGBINNB_01375 or FMGBINNB_02216

82. butanesulfonate transport via diffusion (extracellular to periplasm) (BUTSO3tex)
   butane-1-sulfonate [extracellular space] ⇌ butane-1-sulfonate [periplasm]
   Genes: FMGBINNB_00239 or FMGBINNB_00928 or FMGBINNB_01375 or FMGBINNB_02216

83. lipoate transport via diffusion (extracellular to periplasm) (LIPOtex)
   (R)-lipoic acid [extracellular space] ⇌ (R)-lipoic acid [periplasm]
   Genes: FMGBINNB_01375 or FMGBINNB_02216 or FMGBINNB_00928 or FMGBINNB_00239

84. L-valine transport via diffusion (extracellular to periplasm) (VALtex)
   L-valine zwitterion [extracellular space] ⇌ L-valine zwitterion [periplasm]
   Genes: FMGBINNB_00239 or FMGBINNB_00928 or FMGBINNB_01375 or FMGBINNB_02216

85. xanthine transport via diffusion (extracellular to periplasm) (XANtex)
   7H-xanthine [extracellular space] ⇌ 7H-xanthine [periplasm]
   Genes: FMGBINNB_00239 or FMGBINNB_00928 or FMGBINNB_01375 or FMGBINNB_02216

86. D-xylose transport via diffusion (extracellular to periplasm) (XYLtex)
   D-xylopyranose [extracellular space] ⇌ D-xylopyranose [periplasm]
   Genes: FMGBINNB_00239 or FMGBINNB_00928 or FMGBINNB_01375 or FMGBINNB_02216

87. 3-phenylpropionate transport via diffusion (extracellular to periplasm) (PPPNtex)
   3-phenylpropionate [extracellular space] ⇌ 3-phenylpropionate [periplasm]
   Genes: FMGBINNB_00239 or FMGBINNB_00928 or FMGBINNB_01375 or FMGBINNB_02216

88. 4-aminobutyrate transport via diffusion (extracellular to periplasm) (ABUTtex)
   gamma-aminobutyric acid [extracellular space] ⇌ gamma-aminobutyric acid [periplasm]
   Genes: FMGBINNB_00239 or FMGBINNB_00928 or FMGBINNB_01375 or FMGBINNB_02216

89. Phosphonate transport via diffusion (extracellular to periplasm) (PPTtex)
   hydrogenphosphite [extracellular space] ⇌ hydrogenphosphite [periplasm]
   Genes: FMGBINNB_00239 or FMGBINNB_00928 or FMGBINNB_01375 or FMGBINNB_02216

90. beta D-galactose transport via diffusion (extracellular to periplasm) (GALBDtex)
   beta-D-galactose [extracellular space] ⇌ beta-D-galactose [periplasm]
   Genes: FMGBINNB_02216 or FMGBINNB_00239 or FMGBINNB_00928 or FMGBINNB_01375

91. putrescine transport via diffusion (extracellular to periplasm) (PTRCtex)
   1,4-butanediammonium [extracellular space] ⇌ 1,4-butanediammonium [periplasm]
   Genes: FMGBINNB_00239 or FMGBINNB_00928 or FMGBINNB_01375 or FMGBINNB_02216

92. pyruvate transport via diffusion (extracellular to periplasm) (PYRtex)
   pyruvate [extracellular space] ⇌ pyruvate [periplasm]
   Genes: FMGBINNB_00239 or FMGBINNB_00928 or FMGBINNB_01375 or FMGBINNB_02216

93. sulfoaceate transport via diffusion (extracellular to periplasm) (SULFACtex)
   sulfonatoacetate [extracellular space] ⇌ sulfonatoacetate [periplasm]
   Genes: FMGBINNB_01375 or FMGBINNB_02216 or FMGBINNB_00239 or FMGBINNB_00928

94. D-serine transport via diffusion (extracellular to periplasm) (DSERtex)
   D-serine [extracellular space] ⇌ D-serine [periplasm]
   Genes: FMGBINNB_00239 or FMGBINNB_00928 or FMGBINNB_01375 or FMGBINNB_02216

95. L-serine transport via diffusion (extracellular to periplasm) (SERtex)
   L-serine [extracellular space] ⇌ L-serine [periplasm]
   Genes: FMGBINNB_00239 or FMGBINNB_00928 or FMGBINNB_01375 or FMGBINNB_02216

96. nitric oxide transport via diffusion (extracellular to periplasm) (NOtex)
   nitric oxide [extracellular space] ⇌ nitric oxide [periplasm]
   Genes: FMGBINNB_00239 or FMGBINNB_00928 or FMGBINNB_01375 or FMGBINNB_02216

97. nitrious oxide transport via diffusion (extracellular to periplasm) (N2Otex)
   dinitrogen oxide [extracellular space] ⇌ dinitrogen oxide [periplasm]
   Genes: FMGBINNB_00239 or FMGBINNB_00928 or FMGBINNB_01375 or FMGBINNB_02216

98. phenethylamine transport via diffusion (extracellular to periplasm) (PEAMNtex)
   2-phenylethanaminium [extracellular space] ⇌ 2-phenylethanaminium [periplasm]
   Genes: FMGBINNB_00239 or FMGBINNB_00928 or FMGBINNB_01375 or FMGBINNB_02216

99. phenethylacetaldehyde transport via diffusion (extracellular to periplasm) (PACALDtex)
   phenylacetaldehyde [extracellular space] ⇌ phenylacetaldehyde [periplasm]
   Genes: FMGBINNB_00239 or FMGBINNB_00928 or FMGBINNB_01375 or FMGBINNB_02216

100. N-acetyl-D-galactosamine 1-phosphate transport via diffusion (extracellular to periplasm) (ACGAL1Ptex)
   N-acetyl-alpha-D-galactosamine 1-phosphate(2-) [extracellular space] ⇌ N-acetyl-alpha-D-galactosamine 1-phosphate(2-) [periplasm]
   Genes: FMGBINNB_00239 or FMGBINNB_00928 or FMGBINNB_01375 or FMGBINNB_02216

101. N-acetyl-D-galactosamine transport via diffusion (extracellular to periplasm) (ACGALtex)
   N-acetyl-alpha-D-galactosamine [extracellular space] ⇌ N-acetyl-alpha-D-galactosamine [periplasm]
   Genes: FMGBINNB_00239 or FMGBINNB_00928 or FMGBINNB_01375 or FMGBINNB_02216

102. D-glucuronate 1-phosphate transport via diffusion (extracellular to periplasm) (GLCUR1Ptex)
   1-phosphonato-alpha-D-glucuronate(3-) [extracellular space] ⇌ 1-phosphonato-alpha-D-glucuronate(3-) [periplasm]
   Genes: FMGBINNB_00239 or FMGBINNB_00928 or FMGBINNB_01375 or FMGBINNB_02216

103. UDP-D-glucuronate transport via diffusion (extracellular to periplasm) (UDPGLCURtex)
   UDP-alpha-D-glucuronate(3-) [extracellular space] ⇌ UDP-alpha-D-glucuronate(3-) [periplasm]
   Genes: FMGBINNB_00239 or FMGBINNB_00928 or FMGBINNB_01375 or FMGBINNB_02216

104. isethionate transport via diffusion (extracellular to periplasm) (ISETACtex)
   isethionate [extracellular space] ⇌ isethionate [periplasm]
   Genes: FMGBINNB_00239 or FMGBINNB_00928 or FMGBINNB_01375 or FMGBINNB_02216

105. UDPglucose transport via diffusion (extracellular to periplasm) (UDPGtex)
   UDP-alpha-D-glucose(2-) [extracellular space] ⇌ UDP-alpha-D-glucose(2-) [periplasm]
   Genes: FMGBINNB_00239 or FMGBINNB_00928 or FMGBINNB_01375 or FMGBINNB_02216

106. UDPgalactose transport via diffusion (extracellular to periplasm) (UDPGALtex)
   UDP-alpha-D-galactose(2-) [extracellular space] ⇌ UDP-alpha-D-galactose(2-) [periplasm]
   Genes: FMGBINNB_00928 or FMGBINNB_01375 or FMGBINNB_02216 or FMGBINNB_00239

107. N-acetyl-D-glucosamine 1-phosphate transport via diffusion (extracellular to periplasm) (ACGAM1Ptex)
   N-acetyl-alpha-D-glucosamine 1-phosphate(2-) [extracellular space] ⇌ N-acetyl-alpha-D-glucosamine 1-phosphate(2-) [periplasm]
   Genes: FMGBINNB_00239 or FMGBINNB_00928 or FMGBINNB_01375 or FMGBINNB_02216

108. UDP-N-acetyl-D-glucosamine transport via diffusion (extracellular to periplasm) (UACGAMtex)
   UDP-N-acetyl-alpha-D-glucosamine(2-) [extracellular space] ⇌ UDP-N-acetyl-alpha-D-glucosamine(2-) [periplasm]
   Genes: FMGBINNB_00239 or FMGBINNB_00928 or FMGBINNB_01375 or FMGBINNB_02216

109. UDP-N-acetyl-D-galactosamine transport via diffusion (extracellular to periplasm) (UDPACGALtex)
   UDP-N-acetyl-alpha-D-galactosamine(2-) [extracellular space] ⇌ UDP-N-acetyl-alpha-D-galactosamine(2-) [periplasm]
   Genes: FMGBINNB_00239 or FMGBINNB_00928 or FMGBINNB_01375 or FMGBINNB_02216

110. Cyanide transport via diffusion (extracellular to periplasm) (CYANtex)
   hydrogen cyanide [extracellular space] ⇌ hydrogen cyanide [periplasm]
   Genes: FMGBINNB_00239 or FMGBINNB_00928 or FMGBINNB_01375 or FMGBINNB_02216

111. sulfite transport via diffusion (extracellular to periplasm) (SO3tex)
   sulfite [extracellular space] ⇌ sulfite [periplasm]
   Genes: FMGBINNB_00239 or FMGBINNB_00928 or FMGBINNB_01375 or FMGBINNB_02216

112. Thiocyanate transport via diffusion (extracellular to periplasm) (TCYNTtex)
   thiocyanate [extracellular space] ⇌ thiocyanate [periplasm]
   Genes: FMGBINNB_00239 or FMGBINNB_00928 or FMGBINNB_01375 or FMGBINNB_02216

113. L-methionine S-oxide diffusion (extracellular) (METSOX1tex)
   L-methionine (S)-S-oxide [extracellular space] ⇌ L-methionine (S)-S-oxide [periplasm]
   Genes: FMGBINNB_00239 or FMGBINNB_00928 or FMGBINNB_01375 or FMGBINNB_02216

114. L-methionine R-oxide diffusion (extracellular) (METSOX2tex)
   L-methionine (R)-S-oxide [extracellular space] ⇌ L-methionine (R)-S-oxide [periplasm]
   Genes: FMGBINNB_00239 or FMGBINNB_00928 or FMGBINNB_01375 or FMGBINNB_02216

115. 3UMP transport via diffusion (extracellular to periplasm) (3UMPtex)
   3'-UMP(2-) [extracellular space] ⇌ 3'-UMP(2-) [periplasm]
   Genes: FMGBINNB_00239 or FMGBINNB_00928 or FMGBINNB_01375 or FMGBINNB_02216

116. methanesulfonate transport via diffusion (extracellular to periplasm) (MSO3tex)
   methanesulfonate [extracellular space] ⇌ methanesulfonate [periplasm]
   Genes: FMGBINNB_00239 or FMGBINNB_00928 or FMGBINNB_01375 or FMGBINNB_02216

117. 3GMP transport via diffusion (extracellular to periplasm) (3GMPtex)
   guanosine 3'-monophosphate(2-) [extracellular space] ⇌ guanosine 3'-monophosphate(2-) [periplasm]
   Genes: FMGBINNB_00239 or FMGBINNB_00928 or FMGBINNB_01375 or FMGBINNB_02216

118. sulfate transport via diffusion (extracellular to periplasm) (SO4tex)
   sulfate [extracellular space] ⇌ sulfate [periplasm]
   Genes: FMGBINNB_00239 or FMGBINNB_00928 or FMGBINNB_01375 or FMGBINNB_02216

119. dopamine transport via diffusion (extracellular to periplasm) (DOPAtex)
   dopaminium(1+) [extracellular space] ⇌ dopaminium(1+) [periplasm]
   Genes: FMGBINNB_00239 or FMGBINNB_00928 or FMGBINNB_01375 or FMGBINNB_02216

120. 4-hydroxyphenylacetaldehyde transport via diffusion (extracellular to periplasm) (4HOXPACDtex)
   (4-hydroxyphenyl)acetaldehyde [extracellular space] ⇌ (4-hydroxyphenyl)acetaldehyde [periplasm]
   Genes: FMGBINNB_00239 or FMGBINNB_00928 or FMGBINNB_01375 or FMGBINNB_02216

121. spermidine transport via diffusion (extracellular to periplasm) (SPMDtex)
   spermidine(3+) [extracellular space] ⇌ spermidine(3+) [periplasm]
   Genes: FMGBINNB_02216 or FMGBINNB_00239 or FMGBINNB_00928 or FMGBINNB_01375

122. ethanolamine transport via diffusion (extracellular) (ETHAtex)
   ethanolaminium(1+) [extracellular space] ⇌ ethanolaminium(1+) [periplasm]
   Genes: FMGBINNB_00239 or FMGBINNB_00928 or FMGBINNB_01375 or FMGBINNB_02216

123. glycerophosphserine transport via diffusion (extracellular to periplasm) (G3PStex)
   sn-glycero-3-phosphoserine(1-) [extracellular space] ⇌ sn-glycero-3-phosphoserine(1-) [periplasm]
   Genes: FMGBINNB_00239 or FMGBINNB_00928 or FMGBINNB_01375 or FMGBINNB_02216

124. succinate transport via diffusion (extracellular to periplasm) (SUCCtex)
   succinate(2-) [extracellular space] ⇌ succinate(2-) [periplasm]
   Genes: FMGBINNB_00239 or FMGBINNB_00928 or FMGBINNB_01375 or FMGBINNB_02216

125. sucrose transport transport via diffusion (extracellular to periplasm) (SUCRtex)
   sucrose [extracellular space] ⇌ sucrose [periplasm]
   Genes: FMGBINNB_00239 or FMGBINNB_00928 or FMGBINNB_01375 or FMGBINNB_02216

126. Glycerol-2-phosphate transport via diffusion (extracellular to periplasm) (GLYC2Ptex)
   glycerol 2-phosphate(2-) [extracellular space] ⇌ glycerol 2-phosphate(2-) [periplasm]
   Genes: FMGBINNB_00239 or FMGBINNB_00928 or FMGBINNB_01375 or FMGBINNB_02216

127. phospho-L-serine transport via diffusion (extracellular to periplasm) (PSERtex)
   O-phosphonato-L-serine(2-) [extracellular space] ⇌ O-phosphonato-L-serine(2-) [periplasm]
   Genes: FMGBINNB_00239 or FMGBINNB_00928 or FMGBINNB_01375 or FMGBINNB_02216

128. Tartrate transport via diffusion (extracellular to periplasm) (TARTRtex)
   L-tartrate(2-) [extracellular space] ⇌ L-tartrate(2-) [periplasm]
   Genes: FMGBINNB_00239 or FMGBINNB_00928 or FMGBINNB_01375 or FMGBINNB_02216

129. Ribose 5-phosphate transport via diffusion (extracellular to periplasm) (R5Ptex)
   D-ribofuranose 5-phosphate(2-) [extracellular space] ⇌ D-ribofuranose 5-phosphate(2-) [periplasm]
   Genes: FMGBINNB_00239 or FMGBINNB_00928 or FMGBINNB_01375 or FMGBINNB_02216

130. phospho-L-threonine transport via diffusion (extracellular to periplasm) (THRPtex)
   O-phosphonato-L-threonine(2-) [extracellular space] ⇌ O-phosphonato-L-threonine(2-) [periplasm]
   Genes: FMGBINNB_00239 or FMGBINNB_00928 or FMGBINNB_01375 or FMGBINNB_02216

131. phopho-L-tyrosine transport via diffusion (extracellular to periplasm) (TYRPtex)
   O(4)-phosphonatotyrosine(2-) [extracellular space] ⇌ O(4)-phosphonatotyrosine(2-) [periplasm]
   Genes: FMGBINNB_00239 or FMGBINNB_00928 or FMGBINNB_01375 or FMGBINNB_02216

132. taurine transport via diffusion (extracellular to periplasm) (TAURtex)
   taurine [extracellular space] ⇌ taurine [periplasm]
   Genes: FMGBINNB_00239 or FMGBINNB_00928 or FMGBINNB_01375 or FMGBINNB_02216

133. L-threonine transport via diffusion (extracellular to periplasm) (THRtex)
   L-threonine zwitterion [extracellular space] ⇌ L-threonine zwitterion [periplasm]
   Genes: FMGBINNB_00239 or FMGBINNB_00928 or FMGBINNB_01375 or FMGBINNB_02216

134. thymidine transport via diffusion (extracellular to periplasm) (THMDtex)
   thymidine [extracellular space] ⇌ thymidine [periplasm]
   Genes: FMGBINNB_00239 or FMGBINNB_00928 or FMGBINNB_01375 or FMGBINNB_02216

135. citrate transport via diffusion (extracellular to periplasm) (CITtex)
   citrate(3-) [extracellular space] ⇌ citrate(3-) [periplasm]
   Genes: FMGBINNB_00239 or FMGBINNB_00928 or FMGBINNB_01375 or FMGBINNB_02216

136. N-Acetyl-D-glucosamine transport via diffusion (extracellular to periplasm) (ACGAtex)
   N-acetyl-D-glucosamine [extracellular space] ⇌ N-acetyl-D-glucosamine [periplasm]
   Genes: FMGBINNB_00239 or FMGBINNB_00928 or FMGBINNB_01375 or FMGBINNB_02216

137. D-methionine transport via diffusion (extracellular to periplasm) (__Ecoli_panGEMs__METDtex)
   D-Methionine [extracellular space] ⇌ D-Methionine [periplasm]
   Genes: FMGBINNB_00239 or FMGBINNB_00928 or FMGBINNB_01375 or FMGBINNB_02216

138. L-methionine transport via diffusion (extracellular to periplasm) (METtex)
   L-methionine [extracellular space] ⇌ L-methionine [periplasm]
   Genes: FMGBINNB_00239 or FMGBINNB_00928 or FMGBINNB_01375 or FMGBINNB_02216